Pathway: Biosynthesis of siderophore group nonribosomal peptides - Bacillus cereus F837/76
KEGG pathway bcf01053
Organism: Bacillus cereus F837/76 (Prokaryotes > Bacteria > Bacilli > Bacillus)
Genes are placed on KEGG's reference pathway by orthology. The organism may not use every step.
Class: Metabolism > Metabolism of terpenoids and polyketides

## Reactions
* Chorismate <=> Isochorismate (R01717, EC 5.4.4.2). Catalysed by isochorismate synthase: bcf_11785; menaquinone-specific isochorismate synthase: bcf_24350.
* Isochorismate => (2S,3S)-2,3-Dihydro-2,3-dihydroxybenzoate. Isochorismate + H2O <=> (2S,3S)-2,3-Dihydro-2,3-dihydroxybenzoate + Pyruvate (R03037, EC 3.3.2.1). Catalysed by bifunctional isochorismate lyase / aryl carrier protein: bcf_11795.
* (2S,3S)-2,3-Dihydro-2,3-dihydroxybenzoate => 2,3-Dihydroxybenzoate. (2S,3S)-2,3-Dihydro-2,3-dihydroxybenzoate + NAD+ <=> 2,3-Dihydroxybenzoate + NADH + H+ (R01505, EC 1.3.1.28). Catalysed by 2,3-dihydro-2,3-dihydroxybenzoate dehydrogenase: bcf_11780.
* 2,3-Dihydroxybenzoate => Enterochelin. 6 ATP + 3 2,3-Dihydroxybenzoate + 3 L-Serine <=> Enterochelin + 6 AMP + 6 Diphosphate (R07644, EC 6.3.2.14). Catalysed by bifunctional isochorismate lyase / aryl carrier protein: bcf_11795; 2,3-dihydroxybenzoate---[aryl-carrier protein] ligase: bcf_11790.

## Other genes on the map
* bcf_11800: Siderophore biosynthesis non-ribosomal peptide synthetase / Bacillibactin synthetase component F [K04780; EC 6.2.1.66]
